iBif452 (opencobra/cobratoolbox): genome-scale metabolic model of an organism or community that the file does not name
File iBif452.mat in the GitHub repository opencobra/cobratoolbox.

The model has 699 reactions, 702 metabolites and 452 genes. Metabolites by compartment: cytosol 606, extracellular space 92, boundary 4.

Subsystems (reactions, genes):
- Nucleotide: 64, 58
- Fatty Acids: 62, 3
- Glycerophospholipid Metabolism: 56, 7
- CELL WALL: 37, 32
- Exchange: 22, 0
- tRNA: 21, 22
- Maltose and Maltopentaose and Maltotetraose and Maltotriose: 21, 15
- Glycolysis: 19, 23
- Tyrosine, Tryptophan, and Phenylalanine: 18, 16
- Arginine and Proline: 17, 14
- Glycine and Serine and Threonine: 16, 16
- Folate: 16, 12
- Amino Acids Transporter: 15, 27
- Valine, Leucine, and Isoleucine: 15, 11
- Transporter: 14, 5
- PPP: 13, 13
- Cysteine and Methionine: 12, 13
- Alanine and Aspartate and Glutamate: 11, 11
- TCA cycle I (prokaryotic): 10, 8
- NAD: 10, 19
- Biosynthesis of unsaturated fatty acids: 10, 1
- Membrane Lipid Metabolism: 10, 4
- Pyruvate: 9, 9
- Histidine: 8, 9
- COA: 8, 7
- Thiamine Metabolism: 8, 10
- FILL: 8, 0
- Polyketide sugar unit biosynthesis: 7, 8
- Vitamine B6 Metabolism: 7, 5
- Lysine: 6, 6
- Maltose and Maltopentaose and Maltotetraose and Maltotriose/Exchange: 6, 0
- aerobactin: 6, 1
- coprogen: 6, 1
- TIGRFAM: 6, 5
- Ubiquinone and other terpenoid-quinone biosynthesis: 5, 2
- Ferrichrome: 5, 1
- ferroxamine: 5, 1
- Arabinose: 4, 13
- D-Galactose: 4, 4
- Fe+: 4, 3
- Propionate: 3, 3
- Riboflavin Metabolism: 3, 2
- D-xylose: 3, 3
- Glyoxylate Metabolism: 3, 3
- Copper: 3, 1
- N-acetylmuramate: 2, 1
- NAD/Exchange: 2, 0
- Biosynthesis of siderophore group nonribosomal peptides: 2, 1
- Porphyrin and chlorophyll metabolism: 2, 3
- Raffinose/Stachyose /Exchange: 2, 0
- Raffinose/Stachyose: 2, 7
- Fructose and Mantose: 2, 2
- D-Galactose/Echange: 2, 0
- Lactose: 2, 4
- Glutathione: 2, 2
- Melibiose: 2, 6
- Fe+/Exchange: 2, 1
- magnesium: 2, 2
- nickel: 2, 9
- Reactions with no subsystem: 2, 3
- Cobalt: 2, 9
- Glucose Transporter/Exchange: 1, 0
- Biomass: 1, 0
- Biomass1: 1, 0
- Exchnge: 1, 0
- Orotate: 1, 1
- Inositol phosphate metabolism: 1, 1
- Thiamine Metabolism/Exchange: 1, 0
- 4-Amino-5-hydroxymethyl-2-methylpyrimidine/Exchange: 1, 0
- Biotin Metabolism: 1, 1
- Enterochelin: 1, 1
- Arabinose/Exchange: 1, 0
- cellobiose/Exchange: 1, 0
- cellobiose: 1, 1
- D-xylose/Exchange: 1, 0
- Trehalose: 1, 1
- Trehalose/Exchange: 1, 0
- Sucrose: 1, 1
- Sucrose/Exchange: 1, 0
- Fructose and Mantose/Exchange: 1, 0
- Psicoselysine: 1, 2
- Psicoselysine/Exchange: 1, 0
- Lactose/Exchange: 1, 0
- Glutathione/Exchange: 1, 0
- Melibiose/Exchange: 1, 0
- Transport, Inner Membrane: 1, 1
- Transport, Outer Membrane Porin: 1, 1
- Alternate Carbon Metabolism: 1, 1
- Glycerol: 1, 1
- Glycerol/Exchange: 1, 0
- Cyanate: 1, 1
- Cyanate/Exchange: 1, 0
- Fe(III)dicitrate: 1, 1
- Fe(III)hydoxamate: 1, 1
- Potassium: 1, 2
- Potassium/Exchange: 1, 0
- magnesium/Exchange: 1, 0
- manganese: 1, 1
- nickel/Exchange: 1, 0
- Na/Exchange: 1, 0
- calcium: 1, 1
- calcium/Exchange: 1, 0
- Phosphonate: 1, 1
- Unassigned: 1, 1
- Urea: 1, 1
- Urea/Exchange: 1, 0
- xanthine/Exchange: 1, 0
- potassium: 1, 2
- uracil: 1, 2
- uracil/Exchange: 1, 0
- Adenosine: 1, 1
- Adenosine/exchange: 1, 0

Biomass reaction Biomass: 45 ATP_C10H16N5O13P3 + 45 H2O_H2O + 0.011843 Ammonium_H3N + 0.1537 L-Methionine_C5H11NO2S + 0.4232 L-Valine_C5H11NO2 + 0.2905 L-Isoleucine_C6H13NO2 + 0.404 L-Leucine_C6H13NO2 + 0.3432 L-Lysine_C6H14N2O2 + 0.2958 L-Arginine_C6H14N4O2 + 0.2537 L-Threonine_C4H9NO3 + 0.2211 L-Proline_C5H9NO2 + 0.2158 L-Serine_C3H7NO3 + 0.2411 L-Asparagine_C4H8N2O3 + 0.001831 NAD+_C21H27N7O14P2 + 0.000447 NADP+_C21H28N7O17P3 + 0.5137 L-Alanine_C3H7NO2 + 0.2632 L-Glutamate_C5H9NO4 + 0.2411 L-Aspartate_C4H7NO4 + 0.2632 L-Glutamine_C5H10N2O3 + 0.000223 5,10-Methylenetetrahydrofolate_C20H23N7O6 + 0.6126 Glycine_C2H5NO2 + 0.05684 L-Tryptophan_C11H12N2O2 + 0.09474 L-Histidine_C6H9N3O2 + 0.1759 L-Phenylalanine_C9H11NO2 + 0.1379 L-Tyrosine_C9H11NO3 + 0.09158 L-Cysteine_C3H7NO2S + 0.000223 10-Formyltetrahydrofolate_C20H23N7O7 + 0.1441 UTP_C9H15N2O15P3 + 0.1335 CTP_C9H16N3O14P3 + 0.02702 dCTP_C9H16N3O13P3 + 0.2151 GTP_C10H16N5O14P3 + 0.02702 dGTP_C10H16N5O13P3 + 0.02617 dATP_C10H16N5O12P3 + 0.124 Crosslinked peptideglycan_C203H318N28O87P2 + 0.02617 dTTP_C10H17N2O14P3 + 0.1294 capsular polysaccharide linkage unit, LPL specific_C30H59O32P1 => 45 ADP_C10H15N5O10P2 + 45 H+ + 45 Phosphate_H3O4P + 0.7739 Diphosphate_H4O7P2